One subsystem of . (ModelSEED/MicrobiomeNotebooks), a genome-scale metabolic model of Blautia sp. KLE 1732: 18 reactions and 15 genes.
The model file names no subsystems; reactions are grouped by the subsystem or pathway that their identifiers have in BiGG, VMH, KEGG or MetaCyc, so a group may be only a fragment of its pathway.

- H2O + NAD => AMP + 2 H+ + Nicotinamide ribonucleotide in the cytosol. NAD+ phosphohydrolase (EC 3.6.1.22, 3.6.1.9), encoded by BOCJFA_04820.
- H2O + Nicotinamide ribonucleotide => Phosphate + N-Ribosylnicotinamide in the cytosol. Nicotinamide ribonucleotide phosphohydrolase (EC 3.1.3.5), encoded by BOCJFA_02795 or BOCJFA_11140.
- Phosphate + N-Ribosylnicotinamide <=> H+ + Nicotinamide + Ribose 1-phosphate in the cytosol. N-Ribosylnicotinamide:orthophosphate ribosyltransferase (EC 2.4.2.1), encoded by BOCJFA_17030.
- H2O + Nicotinamide => NH3 + Niacin in the cytosol. Nicotinamide amidohydrolase (EC 3.5.1.19, 3.5.1.4), encoded by BOCJFA_16830.
- H2O + ATP + PRPP + Niacin => ADP + Phosphate + PPi + H+ + Nicotinate ribonucleotide in the cytosol. nicotinic acid mononucleotide pyrophosphorylase (EC 2.4.2.11, 6.3.4.21), encoded by BOCJFA_00550.
- H2O + Nicotinate ribonucleotide => Phosphate + Nicotinate D-ribonucleoside in the cytosol. Nicotinate D-ribonucleotide phosphohydrolase (EC 3.1.3.5), encoded by BOCJFA_02795 or BOCJFA_11140 or BOCJFA_06265.
- Phosphate + Nicotinate D-ribonucleoside <=> H+ + Niacin + Ribose 1-phosphate in the cytosol. Nicotinate D-ribonucleoside:orthophosphate ribosyltransferase (EC 2.4.2.1), encoded by BOCJFA_17030.
- PPi + Nicotinate ribonucleotide <=> PRPP + Niacin in the cytosol. Nicotinate D-ribonucleotide:diphosphate phosphoribosyltransferase (EC 2.4.2.11), encoded by BOCJFA_00550.
- H+ + PRPP + Quinolinate => CO2 + PPi + Nicotinate ribonucleotide in the cytosol. Nicotinate-nucleotide:pyrophosphate phosphoribosyltransferase (carboxylating) (EC 2.4.2.19), encoded by BOCJFA_06080.
- H2O + Nicotinamide ribonucleotide <=> NH3 + Nicotinate ribonucleotide in the cytosol. Nicotinamide-D-ribonucleotide amidohydrolase (EC 3.5.1.42), encoded by BOCJFA_07785.
- ATP + Nicotinate ribonucleotide <=> PPi + Deamido-NAD in the cytosol. ATP:nicotinamide-nucleotide adenylyltransferase (EC 2.7.7.1, 2.7.7.18), encoded by BOCJFA_08080.
- H2O + ATP + L-Glutamine + Deamido-NAD => NAD + PPi + AMP + L-Glutamate + 2 H+ in the cytosol. Deamido-NAD+:L-glutamine amido-ligase (AMP-forming) (EC 6.3.5.1), encoded by BOCJFA_05155.
- ATP + NH3 + Deamido-NAD => NAD + PPi + AMP + 2 H+ in the cytosol. deamido-NAD+:ammonia ligase (AMP-forming) (EC 6.3.1.5, 6.3.5.1), encoded by BOCJFA_05155.
- ATP + Nicotinamide ribonucleotide => NAD + PPi in the cytosol. ATP:nicotinamide-nucleotide adenylyltransferase (EC 2.7.7.1, 2.7.7.18), encoded by BOCJFA_08080.
- ATP + NAD <=> NADP + ADP + H+ in the cytosol. ATP:NAD+ 2'-phosphotransferase (EC 2.7.1.23), encoded by BOCJFA_12130.
- O2 + L-Aspartate => H2O2 + H+ + Iminoaspartate in the cytosol. L-aspartate:oxygen oxidoreductase (EC 1.4.3.16), encoded by BOCJFA_06075 or BOCJFA_10975.
- Glycerone-phosphate + Iminoaspartate => 2 H2O + Phosphate + Quinolinate in the cytosol. glycerone phosphate:iminosuccinate alkyltransferase (cyclizing) (EC 2.5.1.72), encoded by BOCJFA_06070.
- NADP + L-Aspartate => NADPH + 2 H+ + Iminoaspartate in the cytosol. L-aspartate:NADP+ oxidoreductase (deaminating) (EC 1.4.1.21), no gene assigned.

Genes: BOCJFA_06070, BOCJFA_02795, BOCJFA_11140, BOCJFA_06265, BOCJFA_05155, BOCJFA_07785, BOCJFA_06080, BOCJFA_16830, BOCJFA_08080, BOCJFA_17030, BOCJFA_00550, BOCJFA_04820, BOCJFA_12130, BOCJFA_06075, BOCJFA_10975

Subsystem: Nicotinate and nicotinamide metabolism